Nicotinate and nicotinamide metabolism in an organism or community that the file does not name
Subsystem of model (C-CoMP-STC/GEM-mit1002), a genome-scale metabolic model of an organism or community that the file does not name. It holds 7 reactions and 4 genes.
The model file names no subsystems; reactions are grouped by the subsystem or pathway that their identifiers have in BiGG, VMH, KEGG or MetaCyc, so a group may be only a fragment of its pathway.

reaction | equation | compartment | EC | gene rule | PMID
rxn00077_c0: ATP:NAD+ 2'-phosphotransferase | ATP + NAD → NADP + ADP + H+ | cytosol | 2.7.1.23 | GCF_001077695.1_assembly_NZ_JXRW01000012.1_41_CDS | -
rxn01669_c0: Nicotinamide-D-ribonucleotide amidohydrolase | H2O + Nicotinamide ribonucleotide ⇌ NH3 + Nicotinate ribonucleotide | cytosol | 3.5.1.42 | GCF_001077695.1_assembly_NZ_JXRW01000003.1_45_CDS | -
rxn02155_c0: ATP:nicotinamide-nucleotide adenylyltransferase | ATP + Nicotinate ribonucleotide ⇌ PPi + Deamido-NAD | cytosol | 2.7.7.1, 2.7.7.18 | GCF_001077695.1_assembly_NZ_JXRW01000046.1_19_CDS | -
rxn00105_c0: ATP:nicotinamide-nucleotide adenylyltransferase | ATP + Nicotinamide ribonucleotide → NAD + PPi | cytosol | 2.7.7.1, 2.7.7.18 | GCF_001077695.1_assembly_NZ_JXRW01000046.1_19_CDS | -
rxn00338_c0: L-aspartate:oxygen oxidoreductase | O2 + L-Aspartate → H2O2 + H+ + Iminoaspartate | cytosol | 1.4.3.16 | GCF_001077695.1_assembly_NZ_JXRW01000009.1_37_CDS | -
rxn02988_c0: glycerone phosphate:iminosuccinate alkyltransferase (cyclizing) | Iminoaspartate + Glycerone-phosphate → Quinolinate + 2 H2O + Phosphate | cytosol | 2.5.1.72 | - | -
rxn02402_c0: Nicotinate-nucleotide:pyrophosphate phosphoribosyltransferase (carboxylating) | PRPP + H+ + Quinolinate → Nicotinate ribonucleotide + PPi + CO2 | cytosol | 2.4.2.19 | - | -